AGORA 1.03 Clostridium sp. SY8519: Citric acid cycle
Organism: Clostridium sp. SY8519
11 reactions and 21 genes.

reaction | equation | compartment | EC | gene rule | PMID
ICDHy: Isocitrate Dehydrogenase (NADP) | Isocitrate + NADP+ => 2-Oxoglutarate + CO2 + NADPH | cytosol | - | 1042156.7.peg.2489 | -
OOR2r: 2-oxoglutarate synthase (rev) | CO2 + Reduced ferredoxin + Succinyl-CoA <=> 2-Oxoglutarate + CoA + Oxidized ferredoxin + H+ | cytosol | - | (1042156.7.peg.1182 and 1042156.7.peg.1183 and 1042156.7.peg.1184 and 1042156.7.peg.1185) or 1042156.7.peg.1721 | -
OAASr: Oxaloacetate synthase, reversible | Citrate + CoA + H+ <=> Acetyl-CoA + H2O + Oxaloacetate | cytosol | - | 1042156.7.peg.1835 or 1042156.7.peg.522 | -
MDH: Malate Dehydrogenase | (S)-malate(2-) + NAD+ <=> H+ + NADH + Oxaloacetate | cytosol | 1.1.1.299, 1.1.1.37 | 1042156.7.peg.517 | -
PPCKr: phosphoenolpyruvate carboxykinase | ATP + Oxaloacetate <=> ADP + CO2 + Phosphoenolpyruvate | cytosol | - | 1042156.7.peg.769 | -
PC: pyruvate carboxylase | ATP + Bicarbonate + pyruvate => ADP + H+ + Oxaloacetate + phosphate | cytosol | 6.4.1.1 | 1042156.7.peg.2183 | -
FRD2: fumarate reductase | Fumarate + Menaquinol 8 => Menaquinone 8 + Succinate | cytosol | - | ((1042156.7.peg.86 or 1042156.7.peg.1732)) or ((1042156.7.peg.730 or 1042156.7.peg.1179 or 1042156.7.peg.1488 or 1042156.7.peg.920)) or (1042156.7.peg.86 or 1042156.7.peg.1732) | -
SUCDi: succinate dehydrogenase (irreversible) | Ubiquinone-8 + Succinate => Fumarate + Ubiquinol-8 | cytosol | - | ((1042156.7.peg.86 or 1042156.7.peg.1732)) or ((1042156.7.peg.730 or 1042156.7.peg.1179 or 1042156.7.peg.1488 or 1042156.7.peg.920)) or (1042156.7.peg.86 or 1042156.7.peg.1732) | -
FRD3: fumarate reductase | 2-Demethylmenaquinol 8 + Fumarate => 2-Demethylmenaquinone 8 + Succinate | cytosol | 1.3.99.1 | ((1042156.7.peg.86 or 1042156.7.peg.1732)) or (1042156.7.peg.86 or 1042156.7.peg.1732) or ((1042156.7.peg.730 or 1042156.7.peg.1179 or 1042156.7.peg.1488 or 1042156.7.peg.920)) | -
FRD7: fumarate reductase | Fumarate + Ubiquinol-8 => Ubiquinone-8 + Succinate | cytosol | - | - | -
FUM: Fumarase | Fumarate + H2O <=> (S)-malate(2-) | cytosol | 4.2.1.2 | 1042156.7.peg.1512 or 1042156.7.peg.1513 or 1042156.7.peg.1002 or 1042156.7.peg.1003 | -